One subsystem of EMBL GEMs Corynebacterium falsenii 355 CFAL, a genome-scale metabolic model of Corynebacterium falsenii 355 CFAL: 95 reactions and 30 genes.
The model file names no subsystems; reactions are grouped by the subsystem or pathway that their identifiers have in BiGG, VMH, KEGG or MetaCyc, so a group may be only a fragment of its pathway.

1. 1,2 diacylglycerol transport via flipping (periplasm to cytoplasm, n-C12:0)
   1,2-Diacyl-sn-glycerol (didodecanoyl, n-C12:0) [periplasm] → 1,2-Diacyl-sn-glycerol (didodecanoyl, n-C12:0) [cytosol]

2. 1,2 diacylglycerol transport via flipping (periplasm to cytoplasm, n-C14:0)
   1,2-Diacyl-sn-glycerol (ditetradecanoyl, n-C14:0) [periplasm] → 1,2-Diacyl-sn-glycerol (ditetradecanoyl, n-C14:0) [cytosol]

3. 1,2 diacylglycerol transport via flipping (periplasm to cytoplasm, n-C14:1)
   1,2-Diacyl-sn-glycerol (ditetradec-7-enoyl, n-C14:1) [periplasm] → 1,2-Diacyl-sn-glycerol (ditetradec-7-enoyl, n-C14:1) [cytosol]

4. 1,2 diacylglycerol transport via flipping (periplasm to cytoplasm, n-C16:1)
   1,2-Diacyl-sn-glycerol (dihexadec-9-enoyl, n-C16:1) [periplasm] → 1,2-Diacyl-sn-glycerol (dihexadec-9-enoyl, n-C16:1) [cytosol]

5. 1,2 diacylglycerol transport via flipping (periplasm to cytoplasm, n-C18:0)
   1,2-Diacyl-sn-glycerol (dioctadecanoyl, n-C18:0) [periplasm] → 1,2-Diacyl-sn-glycerol (dioctadecanoyl, n-C18:0) [cytosol]

6. 1,2 diacylglycerol transport via flipping (periplasm to cytoplasm, n-C18:1)
   1,2-Diacyl-sn-glycerol (dioctadec-11-enoyl, n-C18:1) [periplasm] → 1,2-Diacyl-sn-glycerol (dioctadec-11-enoyl, n-C18:1) [cytosol]

7. 2-Acyl-sn-glycero-3-phosphoethanolamine (n-C12:0) transporter via facilitated diffusion (periplasm)
   2-Acyl-sn-glycero-3-phosphoethanolamine (n-C12:0) [periplasm] → 2-Acyl-sn-glycero-3-phosphoethanolamine (n-C12:0) [cytosol]

8. 2-Acyl-sn-glycero-3-phosphoethanolamine (n-C14:0) transporter via facilitated diffusion (periplasm)
   2-Acyl-sn-glycero-3-phosphoethanolamine (n-C14:0) [periplasm] → 2-Acyl-sn-glycero-3-phosphoethanolamine (n-C14:0) [cytosol]

9. 2-Acyl-sn-glycero-3-phosphoethanolamine (n-C14:1) transporter via facilitated diffusion (periplasm)
   2-Acyl-sn-glycero-3-phosphoethanolamine (n-C14:1) [periplasm] → 2-Acyl-sn-glycero-3-phosphoethanolamine (n-C14:1) [cytosol]

10. 2-Acyl-sn-glycero-3-phosphoethanolamine (n-C16:0) transporter via facilitated diffusion (periplasm)
   2-Acyl-sn-glycero-3-phosphoethanolamine (n-C16:0) [periplasm] → 2-Acyl-sn-glycero-3-phosphoethanolamine (n-C16:0) [cytosol]

11. 2-Acyl-sn-glycero-3-phosphoethanolamine (n-C16:1) transporter via facilitated diffusion (periplasm)
   2-Acyl-sn-glycero-3-phosphoethanolamine (n-C16:1) [periplasm] → 2-Acyl-sn-glycero-3-phosphoethanolamine (n-C16:1) [cytosol]

12. 2-Acyl-sn-glycero-3-phosphoethanolamine (n-C18:0) transporter via facilitated diffusion (periplasm)
   2-Acyl-sn-glycero-3-phosphoethanolamine (n-C18:0) [periplasm] → 2-Acyl-sn-glycero-3-phosphoethanolamine (n-C18:0) [cytosol]

13. 2-Acyl-sn-glycero-3-phosphoethanolamine (n-C18:1) transporter via facilitated diffusion (periplasm)
   2-Acyl-sn-glycero-3-phosphoethanolamine (n-C18:1) [periplasm] → 2-Acyl-sn-glycero-3-phosphoethanolamine (n-C18:1) [cytosol]

14. 2-Acyl-sn-glycero-3-phosphoglycerol (n-C12:0) transporter via facilitated diffusion (periplasm)
   2-Acyl-sn-glycero-3-phosphoglycerol (n-C12:0) [periplasm] → 2-Acyl-sn-glycero-3-phosphoglycerol (n-C12:0) [cytosol]

15. 2-Acyl-sn-glycero-3-phosphoglycerol (n-C14:0) transporter via facilitated diffusion (periplasm)
   2-Acyl-sn-glycero-3-phosphoglycerol (n-C14:0) [periplasm] → 2-Acyl-sn-glycero-3-phosphoglycerol (n-C14:0) [cytosol]

16. 2-Acyl-sn-glycero-3-phosphoglycerol (n-C14:1) transporter via facilitated diffusion (periplasm)
   2-Acyl-sn-glycero-3-phosphoglycerol (n-C14:1) [periplasm] → 2-Acyl-sn-glycero-3-phosphoglycerol (n-C14:1) [cytosol]

17. 2-Acyl-sn-glycero-3-phosphoglycerol (n-C16:0) transporter via facilitated diffusion (periplasm)
   2-Acyl-sn-glycero-3-phosphoglycerol (n-C16:0) [periplasm] → 2-Acyl-sn-glycero-3-phosphoglycerol (n-C16:0) [cytosol]

18. 2-Acyl-sn-glycero-3-phosphoglycerol (n-C16:1) transporter via facilitated diffusion (periplasm)
   2-Acyl-sn-glycero-3-phosphoglycerol (n-C16:1) [periplasm] → 2-Acyl-sn-glycero-3-phosphoglycerol (n-C16:1) [cytosol]

19. 2-Acyl-sn-glycero-3-phosphoglycerol (n-C18:0) transporter via facilitated diffusion (periplasm)
   2-Acyl-sn-glycero-3-phosphoglycerol (n-C18:0) [periplasm] → 2-Acyl-sn-glycero-3-phosphoglycerol (n-C18:0) [cytosol]

20. 2-Acyl-sn-glycero-3-phosphoglycerol (n-C18:1) transporter via facilitated diffusion (periplasm)
   2-Acyl-sn-glycero-3-phosphoglycerol (n-C18:1) [periplasm] → 2-Acyl-sn-glycero-3-phosphoglycerol (n-C18:1) [cytosol]

21. 3OXOADPt LPAREN pp RPAREN
   H+ [periplasm] + 3-Oxoadipate [periplasm] ⇌ H+ [cytosol] + 3-Oxoadipate [cytosol]
   Genes: WP_048738833.1

22. Acetoacetate transport via proton symport  (periplasm)
   Acetoacetate [periplasm] + H+ [periplasm] ⇌ Acetoacetate [cytosol] + H+ [cytosol]
   Genes: WP_048736691.1

23. 2-oxoglutarate reversible transport via symport (periplasm)
   2-Oxoglutarate [periplasm] + H+ [periplasm] ⇌ 2-Oxoglutarate [cytosol] + H+ [cytosol]
   Genes: WP_048738833.1

24. L-asparagine reversible transport via proton symport (periplasm)
   L-Asparagine [periplasm] + H+ [periplasm] ⇌ L-Asparagine [cytosol] + H+ [cytosol]
   Genes: WP_082150006.1

25. Butyrate transport via proton symport, reversible (periplasm)
   Butyrate (n-C4:0) [periplasm] + H+ [periplasm] ⇌ Butyrate (n-C4:0) [cytosol] + H+ [cytosol]
   Genes: WP_048736691.1

26. Choline transport via proton symport (periplasm)
   Choline [periplasm] + H+ [periplasm] → Choline [cytosol] + H+ [cytosol]
   Genes: WP_048738232.1 or WP_082149999.1

27. L-carnitine transport via ABC system (periplasm)
   ATP [cytosol] + H2O [cytosol] + L-Carnitine [periplasm] → ADP [cytosol] + L-Carnitine [cytosol] + H+ [cytosol] + Phosphate [cytosol]

28. L-carnitine outward transport (H+ antiport)
   L-Carnitine [periplasm] + H+ [periplasm] ⇌ L-Carnitine [cytosol] + H+ [cytosol]
   Genes: WP_082150132.1

29. D-carnitine transport via ABC system (periplasm)
   ATP [cytosol] + H2O [cytosol] + D-Carnitine [periplasm] → ADP [cytosol] + D-Carnitine [cytosol] + H+ [cytosol] + Phosphate [cytosol]

30. D-carnitine outward transport (H+ antiport)
   D-Carnitine [periplasm] + H+ [periplasm] ⇌ D-Carnitine [cytosol] + H+ [cytosol]
   Genes: WP_082150132.1

31. Crotonobetaine transport via ABC system (periplasm)
   ATP [cytosol] + H2O [cytosol] + Crotonobetaine [periplasm] → ADP [cytosol] + Crotonobetaine [cytosol] + H+ [cytosol] + Phosphate [cytosol]

32. Cronobetaine outward transport (H+ antiport)
   Crotonobetaine [periplasm] + H+ [periplasm] ⇌ Crotonobetaine [cytosol] + H+ [cytosol]
   Genes: WP_082150132.1

33. Iron (III) transport via ABC system (GTP) (periplasm)
   GTP [cytosol] + H2O [cytosol] + Fe3+ [periplasm] → Fe3+ [cytosol] + GDP [cytosol] + H+ [cytosol] + Phosphate [cytosol]
   Genes: WP_048736941.1

34. Enterochelin transport (secretion)
   Enterochelin [cytosol] + H+ [periplasm] → H+ [cytosol] + Enterochelin [periplasm]

35. Fumarate transport via proton symport (2 H) (periplasm)
   Fumarate [periplasm] + 2 H+ [periplasm] → Fumarate [cytosol] + 2 H+ [cytosol]
   Genes: WP_048738636.1

36. Sn-glycerol-3-phosphoethanolamine transport via ABC system (periplasm)
   ATP [cytosol] + H2O [cytosol] + Sn-Glycero-3-phosphoethanolamine [periplasm] → ADP [cytosol] + Sn-Glycero-3-phosphoethanolamine [cytosol] + H+ [cytosol] + Phosphate [cytosol]

37. D-galacturonate transport via proton symport, reversible (periplasm)
   D-Galacturonate [periplasm] + H+ [periplasm] ⇌ D-Galacturonate [cytosol] + H+ [cytosol]

38. D-glucuronate transport via proton symport, reversible (periplasm)
   D-Glucuronate [periplasm] + H+ [periplasm] ⇌ D-Glucuronate [cytosol] + H+ [cytosol]

39. L-glutamine transport via ABC system (periplasm), EC 3.6.3.21
   ATP [cytosol] + H2O [cytosol] + L-Glutamine [periplasm] → ADP [cytosol] + L-Glutamine [cytosol] + H+ [cytosol] + Phosphate [cytosol]
   Genes: WP_048736794.1 and WP_082149988.1

40. L-glutamate transport via proton symport, reversible (periplasm)
   L-Glutamate [periplasm] + H+ [periplasm] ⇌ L-Glutamate [cytosol] + H+ [cytosol]
   Genes: WP_082150046.1

41. Glycine betaine transport via proton symport (periplasm)
   Glycine betaine [periplasm] + H+ [periplasm] → Glycine betaine [cytosol] + H+ [cytosol]
   Genes: WP_082150132.1

42. H2O transport via diffusion (periplasm)
   H2O [periplasm] ⇌ H2O [cytosol]
   Genes: none (spontaneous)

43. Hexanoate transport via proton symport, reversible (periplasm)
   H+ [periplasm] + Hexanoate (n-C6:0) [periplasm] ⇌ H+ [cytosol] + Hexanoate (n-C6:0) [cytosol]
   Genes: WP_048736691.1

44. L-isoleucine reversible transport via proton symport (periplasm)
   H+ [periplasm] + L-Isoleucine [periplasm] ⇌ H+ [cytosol] + L-Isoleucine [cytosol]
   Genes: WP_048737611.1

45. Na+/myo-inositol symporter (periplasm)
   Myo-Inositol [periplasm] + Sodium [periplasm] → Myo-Inositol [cytosol] + Sodium [cytosol]
   Genes: WP_048736857.1

46. L-leucine reversible transport via proton symport (periplasm)
   H+ [periplasm] + L-Leucine [periplasm] ⇌ H+ [cytosol] + L-Leucine [cytosol]
   Genes: WP_048737611.1

47. Malate transport via proton symport (2 H) (periplasm)
   2 H+ [periplasm] + L-Malate [periplasm] → 2 H+ [cytosol] + L-Malate [cytosol]
   Genes: WP_048738636.1

48. Manganese (Mn+2) transport in via proton symport (periplasm)
   H+ [periplasm] + Mn2+ [periplasm] → H+ [cytosol] + Mn2+ [cytosol]
   Genes: WP_048738420.1 and WP_048738969.1 and WP_082150143.1

49. Orotate transport via proton symport (2 H) (periplasm)
   2 H+ [periplasm] + Orotate [periplasm] → 2 H+ [cytosol] + Orotate [cytosol]
   Genes: WP_048738636.1

50. Phosphatidate transport via ABC system (n-C12:0, periplasm)
   ATP [cytosol] + H2O [cytosol] + 1,2-didodecanoyl-sn-glycerol 3-phosphate [cytosol] → ADP [cytosol] + H+ [cytosol] + Phosphate [cytosol] + 1,2-didodecanoyl-sn-glycerol 3-phosphate [periplasm]
   Genes: WP_048736640.1 or WP_048736828.1

51. Phosphatidate transport via ABC system (n-C14:0, periplasm)
   ATP [cytosol] + H2O [cytosol] + 1,2-ditetradecanoyl-sn-glycerol 3-phosphate [cytosol] → ADP [cytosol] + H+ [cytosol] + Phosphate [cytosol] + 1,2-ditetradecanoyl-sn-glycerol 3-phosphate [periplasm]
   Genes: WP_048736640.1 or WP_048736828.1

52. Phosphatidate transport via ABC system (n-C14:1, periplasm)
   ATP [cytosol] + H2O [cytosol] + 1,2-ditetradec-7-enoyl-sn-glycerol 3-phosphate [cytosol] → ADP [cytosol] + H+ [cytosol] + Phosphate [cytosol] + 1,2-ditetradec-7-enoyl-sn-glycerol 3-phosphate [periplasm]
   Genes: WP_048736640.1 or WP_048736828.1

53. Phosphatidate transport via ABC system (n-C16:1, periplasm)
   ATP [cytosol] + H2O [cytosol] + 1,2-dihexadec-9-enoyl-sn-glycerol 3-phosphate [cytosol] → ADP [cytosol] + H+ [cytosol] + Phosphate [cytosol] + 1,2-dihexadec-9-enoyl-sn-glycerol 3-phosphate [periplasm]
   Genes: WP_048736640.1 or WP_048736828.1

54. Phosphatidate transport via ABC system (n-C18:0, periplasm)
   ATP [cytosol] + H2O [cytosol] + 1,2-dioctadecanoyl-sn-glycerol 3-phosphate [cytosol] → ADP [cytosol] + H+ [cytosol] + Phosphate [cytosol] + 1,2-dioctadecanoyl-sn-glycerol 3-phosphate [periplasm]
   Genes: WP_048736640.1 or WP_048736828.1

55. Phosphatidate transport via ABC system (n-C18:1, periplasm)
   ATP [cytosol] + H2O [cytosol] + 1,2-dioctadec-11-enoyl-sn-glycerol 3-phosphate [cytosol] → ADP [cytosol] + H+ [cytosol] + Phosphate [cytosol] + 1,2-dioctadec-11-enoyl-sn-glycerol 3-phosphate [periplasm]
   Genes: WP_048736640.1 or WP_048736828.1

56. Phenylacetaldehyde reversible transport via proton symport (periplasm)
   H+ [periplasm] + Phenylacetaldehyde [periplasm] ⇌ H+ [cytosol] + Phenylacetaldehyde [cytosol]

57. Phosphatidylethanolamine transport via ABC system (n-C12:0, periplasm)
   ATP [cytosol] + H2O [cytosol] + Phosphatidylethanolamine (didodecanoyl, n-C12:0) [cytosol] → ADP [cytosol] + H+ [cytosol] + Phosphate [cytosol] + Phosphatidylethanolamine (didodecanoyl, n-C12:0) [periplasm]
   Genes: WP_048736640.1 or WP_048736828.1

58. Phosphatidylethanolamine transport via ABC system (n-C14:0, periplasm)
   ATP [cytosol] + H2O [cytosol] + Phosphatidylethanolamine (ditetradecanoyl, n-C14:0) [cytosol] → ADP [cytosol] + H+ [cytosol] + Phosphate [cytosol] + Phosphatidylethanolamine (ditetradecanoyl, n-C14:0) [periplasm]
   Genes: WP_048736640.1 or WP_048736828.1

59. Phosphatidylethanolamine transport via ABC system (n-C14:1, periplasm)
   ATP [cytosol] + H2O [cytosol] + Phosphatidylethanolamine (ditetradec-7-enoyl, n-C14:1) [cytosol] → ADP [cytosol] + H+ [cytosol] + Phosphate [cytosol] + Phosphatidylethanolamine (ditetradec-7-enoyl, n-C14:1) [periplasm]
   Genes: WP_048736640.1 or WP_048736828.1

60. Phosphatidylethanolamine transport via ABC system (n-C16:0, periplasm)
   ATP [cytosol] + H2O [cytosol] + Phosphatidylethanolamine (dihexadecanoyl, n-C16:0) [cytosol] → ADP [cytosol] + H+ [cytosol] + Phosphate [cytosol] + Phosphatidylethanolamine (dihexadecanoyl, n-C16:0) [periplasm]
   Genes: WP_048736640.1 or WP_048736828.1

61. Phosphatidylethanolamine transport via ABC system (n-C16:1, periplasm)
   ATP [cytosol] + H2O [cytosol] + Phosphatidylethanolamine (dihexadec-9enoyl, n-C16:1) [cytosol] → ADP [cytosol] + H+ [cytosol] + Phosphate [cytosol] + Phosphatidylethanolamine (dihexadec-9enoyl, n-C16:1) [periplasm]
   Genes: WP_048736640.1 or WP_048736828.1

62. Phosphatidylethanolamine transport via ABC system (n-C18:0, periplasm)
   ATP [cytosol] + H2O [cytosol] + Phosphatidylethanolamine (dioctadecanoyl, n-C18:0) [cytosol] → ADP [cytosol] + H+ [cytosol] + Phosphate [cytosol] + Phosphatidylethanolamine (dioctadecanoyl, n-C18:0) [periplasm]
   Genes: WP_048736640.1 or WP_048736828.1

63. Phosphatidylethanolamine transport via ABC system (n-C18:1, periplasm)
   ATP [cytosol] + H2O [cytosol] + Phosphatidylethanolamine (dioctadec-11-enoyl, n-C18:1) [cytosol] → ADP [cytosol] + H+ [cytosol] + Phosphate [cytosol] + Phosphatidylethanolamine (dioctadec-11-enoyl, n-C18:1) [periplasm]
   Genes: WP_048736640.1 or WP_048736828.1

64. Phosphatidylglycerol transport via ABC system (n-C12:0, periplasm)
   ATP [cytosol] + H2O [cytosol] + Phosphatidylglycerol (didodecanoyl, n-C12:0) [cytosol] → ADP [cytosol] + H+ [cytosol] + Phosphate [cytosol] + Phosphatidylglycerol (didodecanoyl, n-C12:0) [periplasm]
   Genes: WP_048736640.1 or WP_048736828.1

65. Phosphatidylglycerol transport via ABC system (n-C14:0, periplasm)
   ATP [cytosol] + H2O [cytosol] + Phosphatidylglycerol (ditetradecanoyl, n-C14:0) [cytosol] → ADP [cytosol] + H+ [cytosol] + Phosphate [cytosol] + Phosphatidylglycerol (ditetradecanoyl, n-C14:0) [periplasm]
   Genes: WP_048736640.1 or WP_048736828.1

66. Phosphatidylglycerol transport via ABC system (n-C14:1, periplasm)
   ATP [cytosol] + H2O [cytosol] + Phosphatidylglycerol (ditetradec-7-enoyl, n-C14:1) [cytosol] → ADP [cytosol] + H+ [cytosol] + Phosphate [cytosol] + Phosphatidylglycerol (ditetradec-7-enoyl, n-C14:1) [periplasm]
   Genes: WP_048736640.1 or WP_048736828.1

67. Phosphatidylglycerol transport via ABC system (n-C16:0, periplasm)
   ATP [cytosol] + H2O [cytosol] + Phosphatidylglycerol (dihexadecanoyl, n-C16:0) [cytosol] → ADP [cytosol] + H+ [cytosol] + Phosphate [cytosol] + Phosphatidylglycerol (dihexadecanoyl, n-C16:0) [periplasm]
   Genes: WP_048736640.1 or WP_048736828.1

68. Phosphatidylglycerol transport via ABC system (n-C16:1, periplasm)
   ATP [cytosol] + H2O [cytosol] + Phosphatidylglycerol (dihexadec-9-enoyl, n-C16:1) [cytosol] → ADP [cytosol] + H+ [cytosol] + Phosphate [cytosol] + Phosphatidylglycerol (dihexadec-9-enoyl, n-C16:1) [periplasm]
   Genes: WP_048736640.1 or WP_048736828.1

69. Phosphatidylglycerol transport via ABC system (n-C18:0, periplasm)
   ATP [cytosol] + H2O [cytosol] + Phosphatidylglycerol (dioctadecanoyl, n-C18:0) [cytosol] → ADP [cytosol] + H+ [cytosol] + Phosphate [cytosol] + Phosphatidylglycerol (dioctadecanoyl, n-C18:0) [periplasm]
   Genes: WP_048736640.1 or WP_048736828.1

70. Phosphatidylglycerol transport via ABC system (n-C18:1, periplasm)
   ATP [cytosol] + H2O [cytosol] + Phosphatidylglycerol (dioctadec-11-enoyl, n-C18:1) [cytosol] → ADP [cytosol] + H+ [cytosol] + Phosphate [cytosol] + Phosphatidylglycerol (dioctadec-11-enoyl, n-C18:1) [periplasm]
   Genes: WP_048736640.1 or WP_048736828.1

71. Protoheme transport via ABC system (periplasm), EC 3.6.3.41
   ATP [cytosol] + H2O [cytosol] + Protoheme [cytosol] → ADP [cytosol] + H+ [cytosol] + Phosphate [cytosol] + Protoheme [periplasm]

72. Na+/Propionate symporter (periplasm)
   Sodium [periplasm] + Propionate (n-C3:0) [periplasm] → Sodium [cytosol] + Propionate (n-C3:0) [cytosol]
   Genes: WP_048738348.1

73. L-proline reversible transport via proton symport (periplasm)
   H+ [periplasm] + L-Proline [periplasm] ⇌ H+ [cytosol] + L-Proline [cytosol]
   Genes: WP_048737110.1 or WP_082150132.1

74. Na+/Proline-L symporter (periplasm)
   Sodium [periplasm] + L-Proline [periplasm] → Sodium [cytosol] + L-Proline [cytosol]
   Genes: WP_048738348.1

75. L-serine reversible transport via proton symport (periplasm)
   H+ [periplasm] + L-Serine [periplasm] ⇌ H+ [cytosol] + L-Serine [cytosol]
   Genes: WP_082150005.1

76. Shikimate transport in via proton symport (periplasm)
   H+ [periplasm] + Shikimate [periplasm] → H+ [cytosol] + Shikimate [cytosol]
   Genes: WP_082150121.1

77. Spermidine transport out via proton antiport (periplasm)
   Spermidine [cytosol] + H+ [periplasm] → H+ [cytosol] + Spermidine [periplasm]
   Genes: WP_048737875.1

78. Succinate transport via proton symport (2 H) (periplasm)
   2 H+ [periplasm] + Succinate [periplasm] → 2 H+ [cytosol] + Succinate [cytosol]
   Genes: WP_048738636.1

79. Urea transport via facilitate diffusion (periplasm)
   Urea [periplasm] ⇌ Urea [cytosol]
   Genes: WP_082150145.1

80. L-valine reversible transport via proton symport (periplasm)
   H+ [periplasm] + L-Valine [periplasm] ⇌ H+ [cytosol] + L-Valine [cytosol]
   Genes: WP_048737611.1

81. L-arabinose transport via proton symport (periplasm)
   L-Arabinose [periplasm] + H+ [periplasm] ⇌ L-Arabinose [cytosol] + H+ [cytosol]
   Genes: WP_082150062.1

82. L-arabinose transport via proton antiport (periplasm)
   L-Arabinose [cytosol] + H+ [periplasm] → H+ [cytosol] + L-Arabinose [periplasm]
   Genes: WP_048738696.1 or WP_082150172.1

83. L-arginine transport via ABC system (periplasm), EC 3.6.3.21
   ATP [cytosol] + H2O [cytosol] + L-Arginine [periplasm] → ADP [cytosol] + L-Arginine [cytosol] + H+ [cytosol] + Phosphate [cytosol]
   Genes: WP_048736794.1 and WP_082149988.1

84. Arginine/ornithine antiporter (periplasm)
   Ornithine [cytosol] + L-Arginine [periplasm] ⇌ L-Arginine [cytosol] + Ornithine [periplasm]
   Genes: WP_082150007.1

85. L-arginine transport out via proton antiport (cytoplasm to periplasm)
   L-Arginine [cytosol] + H+ [periplasm] → H+ [cytosol] + L-Arginine [periplasm]
   Genes: WP_048738289.1

86. D-arabinose transport via proton symport (periplasm)
   H+ [periplasm] + D Arabinose [periplasm] → H+ [cytosol] + D Arabinose [cytosol]
   Genes: WP_082150062.1

87. D-arabinose transport via proton antiport (periplasm)
   H+ [periplasm] + D Arabinose [cytosol] → H+ [cytosol] + D Arabinose [periplasm]
   Genes: WP_082150172.1

88. Lactose transport via proton aniport (periplasm)
   Lactose [cytosol] + H+ [periplasm] → H+ [cytosol] + Lactose [periplasm]
   Genes: WP_048738696.1 or WP_082150172.1

89. Lactose transport via proton symport (periplasm)
   H+ [periplasm] + Lactose [periplasm] ⇌ H+ [cytosol] + Lactose [cytosol]

90. L-lysine transport via ABC system (periplasm), EC 3.6.3.21
   ATP [cytosol] + H2O [cytosol] + L-Lysine [periplasm] → ADP [cytosol] + H+ [cytosol] + L-Lysine [cytosol] + Phosphate [cytosol]
   Genes: WP_048736794.1 and WP_082149988.1

91. L-lysine transport out via proton antiport (cytoplasm to periplasm)
   L-Lysine [cytosol] + H+ [periplasm] → H+ [cytosol] + L-Lysine [periplasm]
   Genes: WP_048738289.1

92. Melibiose transport in via symport (periplasm)
   H+ [periplasm] + Melibiose [periplasm] → H+ [cytosol] + Melibiose [cytosol]

93. Melibiose transport in via antiport (periplasm)
   Melibiose [cytosol] + H+ [periplasm] → H+ [cytosol] + Melibiose [periplasm]
   Genes: WP_048738696.1 or WP_082150172.1

94. L-threonine efflux transport via proton antiport (periplasm)
   L-Threonine [cytosol] + H+ [periplasm] → H+ [cytosol] + L-Threonine [periplasm]
   Genes: WP_048736697.1

95. L-threonine reversible transport via proton symport (periplasm)
   H+ [periplasm] + L-Threonine [periplasm] ⇌ H+ [cytosol] + L-Threonine [cytosol]

Genes: WP_048738833.1, WP_048736691.1, WP_082150062.1, WP_048738696.1, WP_082150172.1, WP_048736794.1, WP_082149988.1, WP_082150007.1, WP_048738289.1, WP_082150006.1, WP_048738232.1, WP_082149999.1, WP_082150132.1, WP_048736941.1, WP_048738636.1, WP_082150046.1, WP_048737611.1, WP_048736857.1, WP_048738420.1, WP_048738969.1, WP_082150143.1, WP_048736640.1, WP_048736828.1, WP_048738348.1, WP_048737110.1, WP_082150005.1, WP_082150121.1, WP_048737875.1, WP_048736697.1, WP_082150145.1

Subsystem: Transport, Inner Membrane